Methionine and cysteine metabolism in Blautia nov ERR2230073
Subsystem of AGORA2 Blautia nov ERR2230073, a genome-scale metabolic model of Blautia nov ERR2230073, version 2.01. It holds 17 reactions and 16 genes.

1. S-adenosylhomocysteine nucleosidase reversible, EC 3.2.2.9
   S-Adenosyl-L-homocysteine + H2O <=> Adenine + S-Ribosyl-L-homocysteine  (cytosol)
   Genes: (ERR2230073.contigs.RAST.CDS.3939 or ERR2230073.contigs.RAST.CDS.1106) and (ERR2230073.contigs.RAST.CDS.1106 or ERR2230073.contigs.RAST.CDS.3939)
   MetaNetX MNXR579

2. S-ribosylhomocysteine cleavage enzyme, EC 4.4.1.21
   S-Ribosyl-L-homocysteine => 4,5-dihydroxy-2,3-pentanedione + L-homocysteine  (cytosol)
   Genes: ERR2230073.contigs.RAST.CDS.3490
   MetaNetX MNXR4623

3. O-Acetyl-L-homoserine acetate-lyase, EC 2.5.1.49
   O-Acetyl-L-homoserine + Reduced thioredoxin + thiosulfate(2-) <=> Acetate + H+ + L-homocysteine + Sulfite + Oxidized thioredoxin  (cytosol)
   Genes: ERR2230073.contigs.RAST.CDS.4162 or ERR2230073.contigs.RAST.CDS.1026
   MetaNetX MNXR93985

4. cysteine synthase (Thiosulfate), EC 2.5.1.47
   O-Acetyl-L-serine + Reduced thioredoxin + thiosulfate(2-) <=> Acetate + L-cysteine + H+ + Sulfite + Oxidized thioredoxin  (cytosol)
   Genes: ERR2230073.contigs.RAST.CDS.2813
   MetaNetX MNXR82091

5. Cysteine Desulfhydrase, EC 4.4.1.1
   L-cysteine + H2O => Hydrogen sulfide + Ammonium + Pyruvate  (cytosol)
   Genes: ERR2230073.contigs.RAST.CDS.1167
   MetaNetX MNXR82085

6. O-acetylhomoserine (thiol)-lyase, EC 2.5.1.49
   O-Acetyl-L-homoserine + Hydrogen sulfide => Acetate + H+ + L-homocysteine  (cytosol)
   Genes: ERR2230073.contigs.RAST.CDS.4162 or ERR2230073.contigs.RAST.CDS.1026
   MetaNetX MNXR30666

7. 5-MethyltetrahydrofolateL-homocysteine S-methyltransferase, EC 2.1.1.13
   5-Methyltetrahydrofolate + L-homocysteine <=> H+ + L-methionine + 5,6,7,8-Tetrahydrofolate  (cytosol)
   Genes: ERR2230073.contigs.RAST.CDS.333 or ERR2230073.contigs.RAST.CDS.2739
   MetaNetX MNXR3495

8. Methionine Adenosyltransferase, EC 2.5.1.6
   ATP + H2O + L-methionine => S-Adenosyl-L-methionine + phosphate + Diphosphate  (cytosol)
   Genes: ERR2230073.contigs.RAST.CDS.2111 or ERR2230073.contigs.RAST.CDS.421
   Rhea 21083; KEGG R00177; MetaNetX MNXR101407

9. cysteine synthase, EC 2.5.1.47
   O-Acetyl-L-serine + Hydrogen sulfide => Acetate + L-cysteine + H+  (cytosol)
   Genes: ERR2230073.contigs.RAST.CDS.2813
   MetaNetX MNXR30965

10. O-Acetyl-L-homoserine succinate-lyase (adding cysteine), EC 2.5.1.48
   O-Acetyl-L-homoserine + L-cysteine => Acetate + L-cystathionine + H+  (cytosol)
   Genes: ERR2230073.contigs.RAST.CDS.1168
   MetaNetX MNXR79604

11. cystathionine b-lyase, EC 4.4.1.8
   L-cystathionine + H2O => L-homocysteine + Ammonium + Pyruvate  (cytosol)
   Genes: ERR2230073.contigs.RAST.CDS.1167
   MetaNetX MNXR93712

12. O-succinylhomoserine lyase reversible, EC 4.2.99.9
   L-cysteine + O-Succinyl-L-homoserine <=> L-cystathionine + H+ + Succinate  (cytosol)
   Genes: ERR2230073.contigs.RAST.CDS.1168
   MetaNetX MNXR15065

13. O-succinylhomoserine lyase (H2S), irreversible, EC 4.2.99.9
   Hydrogen sulfide + O-Succinyl-L-homoserine => H+ + L-homocysteine + Succinate  (cytosol)
   Genes: ERR2230073.contigs.RAST.CDS.1026 or ERR2230073.contigs.RAST.CDS.4162
   MetaNetX MNXR32404

14. homoserine O-succinyltransferase, EC 2.3.1.46
   L-homoserine + Succinyl-CoA => CoA + O-Succinyl-L-homoserine  (cytosol)
   Genes: ERR2230073.contigs.RAST.CDS.576
   MetaNetX MNXR3051

15. O-succinylhomoserine lyase (elimination)
   H2O + O-Succinyl-L-homoserine => 2-Oxobutanoate + H+ + Ammonium + Succinate  (cytosol)
   Genes: ERR2230073.contigs.RAST.CDS.1168

16. Serine acetyltransferase (EC 2.3.1.30)
   Acetyl-CoA + L-serine => O-Acetyl-L-serine + CoA  (cytosol)
   Genes: ERR2230073.contigs.RAST.CDS.1703
   MetaNetX MNXR4808

17. L-Serine Ammonia-Lyase Ec:4.3.1.17
   L-serine => Ammonium + Pyruvate  (cytosol)
   Genes: ERR2230073.contigs.RAST.CDS.3176 and ERR2230073.contigs.RAST.CDS.3175
   MetaNetX MNXR84190